One subsystem of 1232444.0 (lanl/friendlyNets), a genome-scale metabolic model of Clostridiales bacterium VE202-15: 3 reactions and 1 gene.
The model file names no subsystems; reactions are grouped by the subsystem or pathway that their identifiers have in BiGG, VMH, KEGG or MetaCyc, so a group may be only a fragment of its pathway.

- H2O + GTP -> Formate + H+ + 7,8-Dihydroneopterin 3'-triphosphate in the cytosol. GTP 7,8-8,9-dihydrolase (EC 3.5.4.16), encoded by MCX7950478.1.
- 1-4-Dihydroxy-2-naphthoate + Farnesylfarnesylgeraniol -> CO2 + PPi + 2-Demethylmenaquinol 8 in the cytosol. 1,4-dihydroxy-2-naphthoate octaprenyltransferase (EC 2.5.1.74), no gene assigned.
- S-Adenosyl-L-methionine + 2-Octaprenyl-3-methyl-5-hydroxy-6-methoxy-1,4-benzoquinone -> S-Adenosyl-homocysteine + H+ + Ubiquinol-8 in the cytosol. 5-demethylubiquinone-8 methyltransferase (EC 2.1.1.64), no gene assigned.

Subsystem: superpathway of chorismate metabolism